Riboflavin metabolism in an organism or community that the file does not name
Subsystem of P1_F7 (Mvgnu/glyclact), a genome-scale metabolic model of an organism or community that the file does not name. It holds 3 reactions and 5 genes.
The model file names no subsystems; reactions are grouped by the subsystem or pathway that their identifiers have in BiGG, VMH, KEGG or MetaCyc, so a group may be only a fragment of its pathway.

1. Acid phosphatase (FMN), EC 3.1.3.102, 3.1.3.2
   FMN C17H19N4O9P + H2O -> Phosphate + Riboflavin C17H20N4O6  (cytosol)
   Genes: GPOEDKCD_01612 or GPOEDKCD_03804

2. GTP cyclohydrolase II
   GTP + 3 H2O -> 2 5 Diamino 6 hydroxy 4 5 phosphoribosylamino pyrimidine + Formate + 2 H+ + Diphosphate  (cytosol)
   Genes: GPOEDKCD_01250 or GPOEDKCD_01839

3. Diaminohydroxyphosphoribosylaminopyrimidine deaminase
   2 5 Diamino 6 hydroxy 4 5 phosphoribosylamino pyrimidine + H2O + H+ -> 5-Amino-6-(5'-phosphoribosylamino)uracil + Ammonium  (cytosol)
   Genes: GPOEDKCD_01249

Genes: GPOEDKCD_01612, GPOEDKCD_03804, GPOEDKCD_01249, GPOEDKCD_01250, GPOEDKCD_01839